Cell Envelope Biosynthesis in Clostridium leptum DSM 753
Subsystem of EMBL GEMs Clostridium leptum DSM 753, a genome-scale metabolic model of Clostridium leptum DSM 753. It holds 111 reactions and 38 genes.
The model file names no subsystems; reactions are grouped by the subsystem or pathway that their identifiers have in BiGG, VMH, KEGG or MetaCyc, so a group may be only a fragment of its pathway.

1. 3-oxoacyl-[acyl-carrier-protein] reductase (n-C4:0) (3OAR40), EC 1.1.1.100
   Acetoacetyl-ACP + H+ + NADPH <=> (3R)-3-Hydroxyacyl-[acyl-carrier protein] + NADP+  (cytosol)
   Genes: WP_003528095.1 or WP_003532012.1

2. 3-hydroxyacyl-[acyl-carrier-protein] dehydratase (n-C4:0) (3HAD40), EC 4.2.1.58
   (3R)-3-Hydroxyacyl-[acyl-carrier protein] => But-2-enoyl-[acyl-carrier protein] + H2O  (cytosol)
   Genes: WP_003532020.1

3. Enoyl-[acyl-carrier-protein] reductase (NADPH) (n-C4:0) (EAR40y), EC 2.3.1.86
   But-2-enoyl-[acyl-carrier protein] + H+ + NADPH => Butyryl-ACP (n-C4:0ACP) + NADP+  (cytosol)

4. 3-oxoacyl-[acyl-carrier-protein] synthase (n-C6:0) (3OAS60), EC 2.3.1.86
   Butyryl-ACP (n-C4:0ACP) + H+ + Malonyl-[acyl-carrier protein] => 3-Oxohexanoyl-[acyl-carrier protein] + Acyl carrier protein + CO2  (cytosol)
   Genes: WP_003532009.1 or WP_003532015.1

5. 3-oxoacyl-[acyl-carrier-protein] reductase (n-C6:0) (3OAR60), EC 2.3.1.86
   3-Oxohexanoyl-[acyl-carrier protein] + H+ + NADPH <=> (R)-3-Hydroxyhexanoyl-[acyl-carrier protein] + NADP+  (cytosol)
   Genes: WP_003528095.1 or WP_003532012.1

6. 3-hydroxyacyl-[acyl-carrier-protein] dehydratase (n-C6:0) (3HAD60), EC 4.2.1.59
   (R)-3-Hydroxyhexanoyl-[acyl-carrier protein] => H2O + Trans-Hex-2-enoyl-[acyl-carrier protein]  (cytosol)
   Genes: WP_003532020.1

7. Enoyl-[acyl-carrier-protein] reductase (NADH) (n-C6:0) (EAR60x), EC 2.3.1.-
   H+ + NADH + Trans-Hex-2-enoyl-[acyl-carrier protein] => Hexanoyl-ACP (n-C6:0ACP) + NAD+  (cytosol)

8. 3-oxoacyl-[acyl-carrier-protein] synthase (n-C8:0) (3OAS80), EC 2.3.1.86
   H+ + Hexanoyl-ACP (n-C6:0ACP) + Malonyl-[acyl-carrier protein] => 3-Oxooctanoyl-[acyl-carrier protein] + Acyl carrier protein + CO2  (cytosol)
   Genes: WP_003532009.1 or WP_003532015.1

9. 3-oxoacyl-[acyl-carrier-protein] reductase (n-C8:0) (3OAR80), EC 2.3.1.86
   3-Oxooctanoyl-[acyl-carrier protein] + H+ + NADPH <=> (R)-3-Hydroxyoctanoyl-[acyl-carrier protein] + NADP+  (cytosol)
   Genes: WP_003528095.1 or WP_003532012.1

10. 3-hydroxyacyl-[acyl-carrier-protein] dehydratase (n-C8:0) (3HAD80), EC 4.2.1.59
   (R)-3-Hydroxyoctanoyl-[acyl-carrier protein] => H2O + Trans-Oct-2-enoyl-[acyl-carrier protein]  (cytosol)
   Genes: WP_003532020.1

11. Enoyl-[acyl-carrier-protein] reductase (NADH) (n-C8:0) (EAR80x), EC 2.3.1.-
   H+ + NADH + Trans-Oct-2-enoyl-[acyl-carrier protein] => NAD+ + Octanoyl-ACP (n-C8:0ACP)  (cytosol)

12. 3-oxoacyl-[acyl-carrier-protein] synthase (n-C10:0) (3OAS100), EC 2.3.1.86
   H+ + Malonyl-[acyl-carrier protein] + Octanoyl-ACP (n-C8:0ACP) => 3-Oxodecanoyl-[acyl-carrier protein] + Acyl carrier protein + CO2  (cytosol)
   Genes: WP_003532009.1 or WP_003532015.1

13. 3-oxoacyl-[acyl-carrier-protein] reductase (n-C10:0) (3OAR100), EC 2.3.1.86
   3-Oxodecanoyl-[acyl-carrier protein] + H+ + NADPH <=> (R)-3-Hydroxydecanoyl-[acyl-carrier protein] + NADP+  (cytosol)
   Genes: WP_003528095.1 or WP_003532012.1

14. 3-hydroxyacyl-[acyl-carrier-protein] dehydratase (n-C10:0) (3HAD100), EC 4.2.1.59
   (R)-3-Hydroxydecanoyl-[acyl-carrier protein] => H2O + Trans-Dec-2-enoyl-[acyl-carrier protein]  (cytosol)
   Genes: WP_003532020.1

15. Trans-2-decenoyl-ACP isomerase (T2DECAI)
   Trans-Dec-2-enoyl-[acyl-carrier protein] <=> Cis-dec-3-enoyl-[acyl-carrier protein] (n-C10:1)  (cytosol)
   Genes: WP_003532020.1

16. 3-oxoacyl-[acyl-carrier-protein] synthase (n-C12:1) (3OAS121), EC 2.3.1.41
   Cis-dec-3-enoyl-[acyl-carrier protein] (n-C10:1) + H+ + Malonyl-[acyl-carrier protein] => 3-oxo-cis-dodec-5-enoyl-[acyl-carrier protein] + Acyl carrier protein + CO2  (cytosol)
   Genes: WP_003532009.1 or WP_003532015.1

17. 3-oxoacyl-[acyl-carrier-protein] reductase (n-C12:1) (3OAR121), EC 1.1.1.100
   3-oxo-cis-dodec-5-enoyl-[acyl-carrier protein] + H+ + NADPH => (R)-3-hydroxy-cis-dodec-5-enoyl-[acyl-carrier protein] + NADP+  (cytosol)
   Genes: WP_003528095.1 or WP_003532012.1

18. 3-hydroxyacyl-[acyl-carrier-protein] dehydratase (n-C12:1) (3HAD121), EC 4.2.1.61
   (R)-3-hydroxy-cis-dodec-5-enoyl-[acyl-carrier protein] => H2O + Trans-3-cis-5-dodecenoyl-[acyl-carrier protein]  (cytosol)
   Genes: WP_003532020.1

19. Enoyl-[acyl-carrier-protein] reductase (NADH) (n-C12:1) (EAR121x), EC 1.3.1.9
   H+ + NADH + Trans-3-cis-5-dodecenoyl-[acyl-carrier protein] => Cis-dodec-5-enoyl-[acyl-carrier protein] (n-C12:1) + NAD+  (cytosol)

20. 3-oxoacyl-[acyl-carrier-protein] synthase (n-C14:1) (3OAS141), EC 2.3.1.41
   Cis-dodec-5-enoyl-[acyl-carrier protein] (n-C12:1) + H+ + Malonyl-[acyl-carrier protein] => 3-oxo-cis-myristol-7-eoyl-[acyl-carrier protein] + Acyl carrier protein + CO2  (cytosol)
   Genes: WP_003532009.1 or WP_003532015.1

21. 3-oxoacyl-[acyl-carrier-protein] reductase (n-C14:1) (3OAR141), EC 1.1.1.100
   3-oxo-cis-myristol-7-eoyl-[acyl-carrier protein] + H+ + NADPH => (R)-3-hydroxy-cis-myristol-7-eoyl-[acyl-carrier protein] + NADP+  (cytosol)
   Genes: WP_003528095.1 or WP_003532012.1

22. 3-hydroxyacyl-[acyl-carrier-protein] dehydratase (n-C14:1) (3HAD141), EC 4.2.1.61
   (R)-3-hydroxy-cis-myristol-7-eoyl-[acyl-carrier protein] => H2O + Trans-3-cis-7-myristoleoyl-[acyl-carrier protein]  (cytosol)
   Genes: WP_003532020.1

23. Enoyl-[acyl-carrier-protein] reductase (NADPH) (n-C14:1) (EAR141y), EC 1.3.1.10
   H+ + NADPH + Trans-3-cis-7-myristoleoyl-[acyl-carrier protein] => NADP+ + Cis-tetradec-7-enoyl-[acyl-carrier protein] (n-C14:1)  (cytosol)

24. 3-oxoacyl-[acyl-carrier-protein] synthase (n-C16:1) (3OAS161), EC 2.3.1.41
   H+ + Malonyl-[acyl-carrier protein] + Cis-tetradec-7-enoyl-[acyl-carrier protein] (n-C14:1) => 3-oxo-cis-palm-9-eoyl-[acyl-carrier protein] + Acyl carrier protein + CO2  (cytosol)
   Genes: WP_003532009.1 or WP_003532015.1

25. 3-oxoacyl-[acyl-carrier-protein] reductase (n-C16:1) (3OAR161), EC 1.1.1.100
   3-oxo-cis-palm-9-eoyl-[acyl-carrier protein] + H+ + NADPH => (R)-3-hydroxy-cis-palm-9-eoyl-[acyl-carrier protein] + NADP+  (cytosol)
   Genes: WP_003528095.1 or WP_003532012.1

26. 3-hydroxyacyl-[acyl-carrier-protein] dehydratase (n-C16:1) (3HAD161), EC 4.2.1.61
   (R)-3-hydroxy-cis-palm-9-eoyl-[acyl-carrier protein] => H2O + Trans-3-cis-9-palmitoleoyl-[acyl-carrier protein]  (cytosol)
   Genes: WP_003532020.1

27. Enoyl-[acyl-carrier-protein] reductase (NADH) (n-C16:1) (EAR161x), EC 1.3.1.9
   H+ + NADH + Trans-3-cis-9-palmitoleoyl-[acyl-carrier protein] => Cis-hexadec-9-enoyl-[acyl-carrier protein] (n-C16:1) + NAD+  (cytosol)

28. 3-oxoacyl-[acyl-carrier-protein] synthase (n-C18:1) (3OAS181), EC 2.3.1.179
   H+ + Cis-hexadec-9-enoyl-[acyl-carrier protein] (n-C16:1) + Malonyl-[acyl-carrier protein] => 3-oxo-cis-vacc-11-enoyl-[acyl-carrier protein] + Acyl carrier protein + CO2  (cytosol)
   Genes: WP_003532009.1 or WP_003532015.1

29. 3-oxoacyl-[acyl-carrier-protein] reductase (n-C18:1) (3OAR181), EC 1.1.1.100
   3-oxo-cis-vacc-11-enoyl-[acyl-carrier protein] + H+ + NADPH => (R)-3-hydroxy-cis-vacc-11-enoyl-[acyl-carrier protein] + NADP+  (cytosol)
   Genes: WP_003528095.1 or WP_003532012.1

30. 3-hydroxyacyl-[acyl-carrier-protein] dehydratase (n-C18:1) (3HAD181), EC 4.2.1.61
   (R)-3-hydroxy-cis-vacc-11-enoyl-[acyl-carrier protein] => H2O + Trans-3-cis-11-vacceoyl-[acyl-carrier protein]  (cytosol)
   Genes: WP_003532020.1

31. Enoyl-[acyl-carrier-protein] reductase (NADH) (n-C18:1) (EAR181x), EC 1.3.1.9
   H+ + NADH + Trans-3-cis-11-vacceoyl-[acyl-carrier protein] => NAD+ + Cis-octadec-11-enoyl-[acyl-carrier protein] (n-C18:1)  (cytosol)

32. Acyl-[acyl-carrier-protein] synthetase  (n-C14:1) (AACPS2), EC 6.2.1.20
   Acyl carrier protein + ATP + Tetradecenoate (n-C14:1) => AMP + Diphosphate + Cis-tetradec-7-enoyl-[acyl-carrier protein] (n-C14:1)  (cytosol)

33. Acyl-[acyl-carrier-protein] synthetase  (n-C16:0) (AACPS3), EC 6.2.1.20
   Acyl carrier protein + ATP + Hexadecanoate (n-C16:0) => AMP + Palmitoyl-ACP (n-C16:0ACP) + Diphosphate  (cytosol)

34. 3-oxoacyl-[acyl-carrier-protein] synthase (n-C18:0) (3OAS180), EC 2.3.1.41
   H+ + Malonyl-[acyl-carrier protein] + Palmitoyl-ACP (n-C16:0ACP) => 3-Oxooctadecanoyl-[acyl-carrier protein] + Acyl carrier protein + CO2  (cytosol)
   Genes: WP_003532009.1 or WP_003532015.1

35. 3-oxoacyl-[acyl-carrier-protein] reductase (n-C18:0) (3OAR180), EC 1.1.1.100
   3-Oxooctadecanoyl-[acyl-carrier protein] + H+ + NADPH <=> (R)-3-Hydroxyoctadecanoyl-[acyl-carrier protein] + NADP+  (cytosol)
   Genes: WP_003528095.1 or WP_003532012.1

36. 3-hydroxyacyl-[acyl-carrier-protein] dehydratase (n-C18:0) (3HAD180), EC 4.2.1.61
   (R)-3-Hydroxyoctadecanoyl-[acyl-carrier protein] => H2O + Trans-octadec-2-enoyl-[acyl-carrier protein]  (cytosol)
   Genes: WP_003532020.1

37. Enoyl-[acyl-carrier-protein] reductase (NADH) (n-C18:0) (EAR180x), EC 1.3.1.9
   H+ + NADH + Trans-octadec-2-enoyl-[acyl-carrier protein] => NAD+ + Octadecanoyl-ACP (n-C18:0ACP)  (cytosol)

38. Acyl-[acyl-carrier-protein] synthetase  (n-C18:1) (AACPS5)
   Acyl carrier protein + ATP + Octadecenoate (n-C18:1) => AMP + Cis-octadec-11-enoyl-[acyl-carrier protein] (n-C18:1) + Diphosphate  (cytosol)

39. Acyl-[acyl-carrier-protein] synthetase  (n-C18:0) (AACPS6), EC 6.2.1.20
   Acyl carrier protein + ATP + Octadecanoate (n-C18:0) => AMP + Octadecanoyl-ACP (n-C18:0ACP) + Diphosphate  (cytosol)

40. Acyl-[acyl-carrier-protein] synthetase  (n-C12:0) (AACPS7), EC 6.2.1.
   Acyl carrier protein + ATP + Dodecanoate (n-C12:0) => AMP + Dodecanoyl-ACP (n-C12:0ACP) + Diphosphate  (cytosol)

41. 3-oxoacyl-[acyl-carrier-protein] synthase (n-C14:0) (3OAS140), EC 2.3.1.86
   Dodecanoyl-ACP (n-C12:0ACP) + H+ + Malonyl-[acyl-carrier protein] => 3-Oxotetradecanoyl-[acyl-carrier protein] + Acyl carrier protein + CO2  (cytosol)
   Genes: WP_003532009.1 or WP_003532015.1

42. 3-oxoacyl-[acyl-carrier-protein] reductase (n-C14:0) (3OAR140), EC 2.3.1.86
   3-Oxotetradecanoyl-[acyl-carrier protein] + H+ + NADPH <=> (R)-3-Hydroxytetradecanoyl-[acyl-carrier protein] + NADP+  (cytosol)
   Genes: WP_003528095.1 or WP_003532012.1

43. 3-hydroxyacyl-[acyl-carrier-protein] dehydratase (n-C14:0) (3HAD140), EC 4.2.1.59
   (R)-3-Hydroxytetradecanoyl-[acyl-carrier protein] => H2O + Trans-Tetradec-2-enoyl-[acyl-carrier protein]  (cytosol)
   Genes: WP_003532020.1

44. Enoyl-[acyl-carrier-protein] reductase (NADH) (n-C14:0) (EAR140x), EC 2.3.1.-
   H+ + NADH + Trans-Tetradec-2-enoyl-[acyl-carrier protein] => Myristoyl-ACP (n-C14:0ACP) + NAD+  (cytosol)

45. 3-oxoacyl-[acyl-carrier-protein] synthase (n-C16:0) (3OAS160), EC 2.3.1.86
   H+ + Malonyl-[acyl-carrier protein] + Myristoyl-ACP (n-C14:0ACP) => 3-Oxohexadecanoyl-[acyl-carrier protein] + Acyl carrier protein + CO2  (cytosol)
   Genes: WP_003532009.1 or WP_003532015.1

46. 3-oxoacyl-[acyl-carrier-protein] reductase (n-C16:0) (3OAR160), EC 2.3.1.86
   3-Oxohexadecanoyl-[acyl-carrier protein] + H+ + NADPH <=> R-3-hydroxypalmitoyl-[acyl-carrier protein] + NADP+  (cytosol)
   Genes: WP_003528095.1 or WP_003532012.1

47. 3-hydroxyacyl-[acyl-carrier-protein] dehydratase (n-C16:0) (3HAD160), EC 4.2.1.59
   R-3-hydroxypalmitoyl-[acyl-carrier protein] => H2O + Trans-Hexadec-2-enoyl-[acyl-carrier protein]  (cytosol)
   Genes: WP_003532020.1

48. Enoyl-[acyl-carrier-protein] reductase (NADH) (n-C16:0) (EAR160x), EC 1.3.1.9
   H+ + NADH + Trans-Hexadec-2-enoyl-[acyl-carrier protein] => NAD+ + Palmitoyl-ACP (n-C16:0ACP)  (cytosol)

49. Acyl-[acyl-carrier-protein] synthetase  (n-C8:0) (AACPS9), EC 6.2.1.
   Acyl carrier protein + ATP + Octanoate (n-C8:0) => AMP + Octanoyl-ACP (n-C8:0ACP) + Diphosphate  (cytosol)

50. 3-oxoacyl-[acyl-carrier-protein] synthase (n-C12:0) (3OAS120), EC 2.3.1.86
   Decanoyl-ACP (n-C10:0ACP) + H+ + Malonyl-[acyl-carrier protein] => 3-Oxododecanoyl-[acyl-carrier protein] + Acyl carrier protein + CO2  (cytosol)
   Genes: WP_003532009.1 or WP_003532015.1

51. 3-oxoacyl-[acyl-carrier-protein] reductase (n-C12:0) (3OAR120), EC 2.3.1.86
   3-Oxododecanoyl-[acyl-carrier protein] + H+ + NADPH <=> (R)-3-Hydroxydodecanoyl-[acyl-carrier protein] + NADP+  (cytosol)
   Genes: WP_003528095.1 or WP_003532012.1

52. 3-hydroxyacyl-[acyl-carrier-protein] dehydratase (n-C12:0) (3HAD120), EC 4.2.1.59
   (R)-3-Hydroxydodecanoyl-[acyl-carrier protein] => H2O + Trans-Dodec-2-enoyl-[acyl-carrier protein]  (cytosol)
   Genes: WP_003532020.1

53. Enoyl-[acyl-carrier-protein] reductase (NADPH) (n-C12:0) (EAR120y), EC 2.3.1.86
   H+ + NADPH + Trans-Dodec-2-enoyl-[acyl-carrier protein] => Dodecanoyl-ACP (n-C12:0ACP) + NADP+  (cytosol)

54. D-alanine-D-alanine ligase (reversible) (ALAALAr), EC 6.3.2.4
   2 D-Alanine + ATP <=> ADP + D-Alanyl-D-alanine + H+ + Phosphate  (cytosol)
   Genes: WP_044929086.1

55. UDP-N-acetylmuramoyl-L-alanyl-D-glutamyl-meso-2,6-diaminopimeloyl-D-alanyl-D-alanine synthetase (UGMDDS), EC 6.3.2.10
   D-Alanyl-D-alanine + ATP + UDP-N-acetylmuramoyl-L-alanyl-D-gamma-glutamyl-meso-2,6-diaminopimelate => ADP + H+ + Phosphate + UDP-N-acetylmuramoyl-L-alanyl-D-glutamyl-meso-2,6-diaminopimeloyl-D-alanyl-D-alanine  (cytosol)
   Genes: WP_003531409.1

56. Phospho-N-acetylmuramoyl-pentapeptide-transferase (meso-2,6-diaminopimelate) (PAPPT3), EC 2.7.8.13
   Undecaprenyl phosphate + UDP-N-acetylmuramoyl-L-alanyl-D-glutamyl-meso-2,6-diaminopimeloyl-D-alanyl-D-alanine => Undecaprenyl-diphospho-N-acetylmuramoyl-L-alanyl-D-glutamyl-meso-2,6-diaminopimeloyl-D-alanyl-D-alanine + UMP  (cytosol)
   Genes: WP_003531065.1

57. UDP-N-acetylglucosamine-N-acetylmuramyl-(pentapeptide)pyrophosphoryl-undecaprenol N-acetylglucosamine transferase (UAGPT3), EC 2.4.1.227
   UDP-N-acetyl-D-glucosamine + Undecaprenyl-diphospho-N-acetylmuramoyl-L-alanyl-D-glutamyl-meso-2,6-diaminopimeloyl-D-alanyl-D-alanine => H+ + Undecaprenyl-diphospho-N-acetylmuramoyl-(N-acetylglucosamine)-L-ala-D-glu-meso-2,6-diaminopimeloyl-D-ala-D-ala + UDP  (cytosol)
   Genes: WP_003527720.1 or WP_003531068.1

58. Fatty-acid-CoA ligase (decanoate transport via vectoral Co-A coupling) (FACOAL100t2pp)
   ATP [cytosol] + CoA [cytosol] + Decanoate (n-C10:0) [periplasm] + H+ [periplasm] => AMP [cytosol] + Decanoyl-CoA (n-C10:0CoA) [cytosol] + H+ [cytosol] + Diphosphate [cytosol]
   Genes: WP_003531692.1 or WP_049929208.1

59. Fatty-acid-CoA thioesterase (decanoate) (FACOAE100), EC 3.1.2.2
   Decanoyl-CoA (n-C10:0CoA) + H2O => CoA + Decanoate (n-C10:0) + H+  (cytosol)

60. Fatty-acid-CoA ligase (dodecanoate transport via vectoral Co-A coupling) (FACOAL120t2pp)
   ATP [cytosol] + CoA [cytosol] + Dodecanoate (n-C12:0) [periplasm] + H+ [periplasm] => AMP [cytosol] + Dodecanoyl-CoA (n-C12:0CoA) [cytosol] + H+ [cytosol] + Diphosphate [cytosol]
   Genes: WP_003531692.1 or WP_049929208.1

61. Fatty-acid-CoA thioesterase (dodecanoate) (FACOAE120), EC 3.1.2.2
   Dodecanoyl-CoA (n-C12:0CoA) + H2O => CoA + Dodecanoate (n-C12:0) + H+  (cytosol)

62. Fatty-acid-CoA ligase (tetradecanoate transport via vectoral Co-A coupling) (FACOAL140t2pp)
   ATP [cytosol] + CoA [cytosol] + H+ [periplasm] + Tetradecanoate (n-C14:0) [periplasm] => AMP [cytosol] + H+ [cytosol] + Diphosphate [cytosol] + Tetradecanoyl-CoA (n-C14:0CoA) [cytosol]
   Genes: WP_003531692.1 or WP_049929208.1

63. Fatty-acid-CoA thioesterase (tetradecanoate) (FACOAE140), EC 3.1.2.2
   H2O + Tetradecanoyl-CoA (n-C14:0CoA) => CoA + H+ + Tetradecanoate (n-C14:0)  (cytosol)

64. Fatty-acid-CoA ligase (tetradecenoate transport via vectoral Co-A coupling) (FACOAL141t2pp)
   ATP [cytosol] + CoA [cytosol] + H+ [periplasm] + Tetradecenoate (n-C14:1) [periplasm] => AMP [cytosol] + H+ [cytosol] + Diphosphate [cytosol] + Tetradecenoyl-CoA (n-C14:1CoA) [cytosol]
   Genes: WP_003531692.1 or WP_049929208.1

65. Fatty-acid-CoA thioesterase (tetradecenoate) (FACOAE141)
   H2O + Tetradecenoyl-CoA (n-C14:1CoA) => CoA + H+ + Tetradecenoate (n-C14:1)  (cytosol)

66. Fatty-acid-CoA ligase (hexadecanoate transport via vectoral Co-A coupling) (FACOAL160t2pp)
   ATP [cytosol] + CoA [cytosol] + H+ [periplasm] + Hexadecanoate (n-C16:0) [periplasm] => AMP [cytosol] + H+ [cytosol] + Palmitoyl-CoA (n-C16:0CoA) [cytosol] + Diphosphate [cytosol]
   Genes: WP_003531692.1 or WP_049929208.1

67. Fatty-acid-CoA thioesterase (hexadecanoate) (FACOAE160), EC 3.1.2.22
   H2O + Palmitoyl-CoA (n-C16:0CoA) => CoA + H+ + Hexadecanoate (n-C16:0)  (cytosol)

68. Fatty-acid-CoA ligase (hexadecenoate transport via vectoral Co-A coupling) (FACOAL161t2pp)
   ATP [cytosol] + CoA [cytosol] + H+ [periplasm] + Hexadecenoate (n-C16:1) [periplasm] => AMP [cytosol] + H+ [cytosol] + Hexadecenoyl-CoA (n-C16:1CoA) [cytosol] + Diphosphate [cytosol]
   Genes: WP_003531692.1 or WP_049929208.1

69. Fatty-acid-CoA thioesterase (hexadecenoate) (FACOAE161)
   H2O + Hexadecenoyl-CoA (n-C16:1CoA) => CoA + H+ + Hexadecenoate (n-C16:1)  (cytosol)

70. Fatty-acid-CoA ligase (octadecanoate transport via vectoral Co-A coupling) (FACOAL180t2pp)
   ATP [cytosol] + CoA [cytosol] + H+ [periplasm] + Octadecanoate (n-C18:0) [periplasm] => AMP [cytosol] + H+ [cytosol] + Diphosphate [cytosol] + Stearoyl-CoA (n-C18:0CoA) [cytosol]
   Genes: WP_003531692.1 or WP_049929208.1

71. Fatty-acid-CoA thioesterase (octadecanoate) (FACOAE180), EC 3.1.2.2
   H2O + Stearoyl-CoA (n-C18:0CoA) => CoA + H+ + Octadecanoate (n-C18:0)  (cytosol)

72. Fatty-acid-CoA ligase (octadecenoate transport via vectoral Co-A coupling) (FACOAL181t2pp)
   ATP [cytosol] + CoA [cytosol] + H+ [periplasm] + Octadecenoate (n-C18:1) [periplasm] => AMP [cytosol] + H+ [cytosol] + Octadecenoyl-CoA (n-C18:1CoA) [cytosol] + Diphosphate [cytosol]
   Genes: WP_003531692.1 or WP_049929208.1

73. Fatty-acid-CoA thioesterase (octadecenoate) (FACOAE181)
   H2O + Octadecenoyl-CoA (n-C18:1CoA) => CoA + H+ + Octadecenoate (n-C18:1)  (cytosol)

74. Fatty-acid-CoA ligase (hexanoate transport via vectoral Co-A coupling) (FACOAL60t2pp)
   ATP [cytosol] + CoA [cytosol] + H+ [periplasm] + Hexanoate (n-C6:0) [periplasm] => AMP [cytosol] + H+ [cytosol] + Hexanoyl-CoA (n-C6:0CoA) [cytosol] + Diphosphate [cytosol]
   Genes: WP_003531692.1 or WP_049929208.1

75. Fatty-acid-CoA thioesterase (hexanoate) (FACOAE60)
   H2O + Hexanoyl-CoA (n-C6:0CoA) => CoA + H+ + Hexanoate (n-C6:0)  (cytosol)

76. Fatty-acid-CoA ligase (octanoate transport via vectoral Co-A coupling) (FACOAL80t2pp)
   ATP [cytosol] + CoA [cytosol] + H+ [periplasm] + Octanoate (n-C8:0) [periplasm] => AMP [cytosol] + H+ [cytosol] + Octanoyl-CoA (n-C8:0CoA) [cytosol] + Diphosphate [cytosol]
   Genes: WP_003531692.1 or WP_049929208.1

77. Fatty-acid-CoA thioesterase (octanoate) (FACOAE80)
   H2O + Octanoyl-CoA (n-C8:0CoA) => CoA + H+ + Octanoate (n-C8:0)  (cytosol)

78. Glucosamine-1-phosphate N-acetyltransferase (G1PACT), EC 2.3.1.157
   Acetyl-CoA + D-Glucosamine 1-phosphate => N-Acetyl-D-glucosamine 1-phosphate + CoA + H+  (cytosol)
   Genes: WP_003531559.1

79. UDP-N-acetylglucosamine diphosphorylase (UAGDP), EC 2.7.7.23
   N-Acetyl-D-glucosamine 1-phosphate + H+ + UTP => Diphosphate + UDP-N-acetyl-D-glucosamine  (cytosol)
   Genes: WP_003531559.1

80. UDP-N-acetylglucosamine 1-carboxyvinyltransferase (UAGCVT), EC 2.5.1.7
   Phosphoenolpyruvate + UDP-N-acetyl-D-glucosamine => Phosphate + UDP-N-acetyl-3-O-(1-carboxyvinyl)-D-glucosamine  (cytosol)
   Genes: WP_003531070.1 or WP_044928856.1

81. UDP-N-acetylenolpyruvoylglucosamine reductase (UAPGR), EC 1.3.1.98
   H+ + NADPH + UDP-N-acetyl-3-O-(1-carboxyvinyl)-D-glucosamine => NADP+ + UDP-N-acetylmuramate  (cytosol)
   Genes: WP_003527172.1

82. UDP-N-acetylmuramoyl-L-alanine synthetase (UAMAS), EC 6.3.2.8
   L-Alanine + ATP + UDP-N-acetylmuramate => ADP + H+ + Phosphate + UDP-N-acetylmuramoyl-L-alanine  (cytosol)
   Genes: WP_003529819.1

83. UDP-N-acetylmuramoyl-L-alanyl-D-glutamate synthetase (UAMAGS), EC 6.3.2.9
   ATP + D-Glutamate + UDP-N-acetylmuramoyl-L-alanine => ADP + H+ + Phosphate + UDP-N-acetylmuramoyl-L-alanyl-D-glutamate  (cytosol)
   Genes: WP_003530711.1

84. UDP-N-acetylmuramoyl-L-alanyl-D-glutamyl-meso-2,6-diaminopimelate synthetase (UAAGDS), EC 6.3.2.13
   Meso-2,6-Diaminoheptanedioate + ATP + UDP-N-acetylmuramoyl-L-alanyl-D-glutamate => ADP + H+ + Phosphate + UDP-N-acetylmuramoyl-L-alanyl-D-gamma-glutamyl-meso-2,6-diaminopimelate  (cytosol)
   Genes: WP_003531406.1 or WP_004465692.1

85. Alpha-D-glucose cytidylyltransferase (G1PCTYT), EC 2.7.7.33
   CTP + D-Glucose 1-phosphate + H+ <=> Diphosphate + CDP-glucose  (cytosol)

86. CDP glucose 4 6 dehydratase (CDPGLC46DH), EC 4.2.1.45
   CDP-glucose => H2O + CDP-4-dehydro-6-deoxy-D-glucose  (cytosol)

87. CDP 4 dehydro 6 deoxyglucose reductase (CDP4D6DGLCRx)
   H+ + NADH + CDP-4-dehydro-6-deoxy-D-glucose => H2O + NAD+ + CDP-4-dehydro-3-6-dideoxy-D-glucose  (cytosol)

88. CDP abequose synthase (CDPABEQS)
   H+ + NADH + CDP-4-dehydro-3-6-dideoxy-D-glucose => NAD+ + CDP-abequose  (cytosol)

89. Glucose-1-phosphate thymidylyltransferase (G1PTT), EC 2.7.7.24
   DTTP + D-Glucose 1-phosphate + H+ => DTDPglucose + Diphosphate  (cytosol)
   Genes: WP_003534178.1 or WP_003534186.1

90. DTDPglucose 4,6-dehydratase (TDPGDH), EC 4.2.1.46
   DTDPglucose => DTDP-4-dehydro-6-deoxy-D-glucose + H2O  (cytosol)
   Genes: WP_003532304.1 or WP_003534182.1 or WP_003534189.1

91. DTDP-4-dehydrorhamnose 3,5-epimerase (TDPDRE), EC 5.1.3.13
   DTDP-4-dehydro-6-deoxy-D-glucose => DTDP-4-dehydro-6-deoxy-L-mannose  (cytosol)
   Genes: WP_003534184.1

92. DTDP-4-dehydrorhamnose reductase (TDPDRR), EC 1.1.1.133
   DTDP-4-dehydro-6-deoxy-L-mannose + H+ + NADPH => DTDP-L-rhamnose + NADP+  (cytosol)
   Genes: WP_003534180.1

93. UTP-glucose-1-phosphate uridylyltransferase (irreversible) (GALUi), EC 2.7.7.9
   D-Glucose 1-phosphate + H+ + UTP => Diphosphate + UDPglucose  (cytosol)
   Genes: WP_003527891.1

94. UDPglucose 6-dehydrogenase (UDPGD), EC 1.1.1.22
   H2O + 2 NAD+ + UDPglucose => 3 H+ + 2 NADH + UDP-D-glucuronate  (cytosol)
   Genes: WP_003532667.1

95. Glutamine-fructose-6-phosphate transaminase (GF6PTA), EC 2.6.1.16
   D-Fructose 6-phosphate + L-Glutamine => D-Glucosamine 6-phosphate + L-Glutamate  (cytosol)
   Genes: WP_003528705.1 or WP_003532957.1 or WP_049928941.1

96. Phosphoglucosamine mutase (PGAMT), EC 5.4.2.10
   D-Glucosamine 1-phosphate <=> D-Glucosamine 6-phosphate  (cytosol)
   Genes: WP_003532557.1

97. Glutamate racemase (GLUR), EC 5.1.1.3
   D-Glutamate <=> L-Glutamate  (cytosol)
   Genes: WP_003532443.1

98. Mannose-1-phosphate guanylyltransferase (GDP) (MAN1PT2), EC 2.7.7.22
   GDP + H+ + D-Mannose 1-phosphate => GDP-D-mannose + Phosphate  (cytosol)

99. Murein D,D-carboxypeptidase (murein5p3p) (periplasm) (MDDCP5ex), EC 3.4.16.4
   H2O + Two linked disacharide pentapeptide and tripeptide murein units (uncrosslinked, middle of chain) => D-Alanine + Two linked disacharide tetrapeptide and tripeptide murein units (uncrosslinked, middle of chain)  (extracellular space)
   Genes: WP_003527980.1 or WP_003534257.1

100. Murein polymerizing transglycosylase (MPTGex)
   2 Undecaprenyl-diphospho-N-acetylmuramoyl-(N-acetylglucosamine)-L-ala-D-glu-meso-2,6-diaminopimeloyl-D-ala-D-ala => 2 H+ + Two linked disacharide pentapeptide murein units (uncrosslinked, middle of chain) + 2 Undecaprenyl diphosphate  (extracellular space)
   Genes: WP_044928870.1

101. Murein crosslinking transpeptidase 1A:(A2pm->D-ala) (periplasm) (MCTP1Aex)
   Two linked disacharide pentapeptide murein units (uncrosslinked, middle of chain) => D-Alanine + Two disacharide linked murein units, pentapeptide crosslinked tetrapeptide (A2pm->D-ala) (middle of chain)  (extracellular space)
   Genes: WP_044928870.1

102. Murein D,D-carboxypeptidase (murein5px4p) (periplasm) (MDDCP1ex), EC 3.4.16.4
   H2O + Two disacharide linked murein units, pentapeptide crosslinked tetrapeptide (A2pm->D-ala) (middle of chain) => D-Alanine + Two disacharide linked murein units, tetrapeptide corsslinked tetrapeptide (A2pm->D-ala) (middle of chain)  (extracellular space)
   Genes: WP_003527980.1 or WP_003534257.1

103. Murein crosslinking transpeptidase 1B:(A2pm->A2pm) (periplasm) (MCTP1Bex)
   Two linked disacharide pentapeptide murein units (uncrosslinked, middle of chain) => D-Alanyl-D-alanine + Two disacharide linked murein units, pentapeptide corsslinked tripeptide (A2pm->A2pm) (middle of chain)  (extracellular space)
   Genes: WP_044928870.1

104. Murein D,D-carboxypeptidase (murein5p5p) (periplasm) (MDDCP3ex), EC 3.4.16.4
   H2O + Two linked disacharide pentapeptide murein units (uncrosslinked, middle of chain) => D-Alanine + Two linked disacharide pentapeptide and tetrapeptide murein units (uncrosslinked, middle of chain)  (extracellular space)
   Genes: WP_003527980.1 or WP_003534257.1

105. Murein D,D-carboxypeptidase (murein5p4p) (periplasm) (MDDCP4ex), EC 3.4.16.4
   H2O + Two linked disacharide pentapeptide and tetrapeptide murein units (uncrosslinked, middle of chain) => D-Alanine + Two linked disacharide tetrapeptide murein units (uncrosslinked, middle of chain)  (extracellular space)
   Genes: WP_003527980.1 or WP_003534257.1

106. Murein polymerizing transglycosylase 2 (three linked units) (MPTG2ex)
   Two linked disacharide pentapeptide murein units (uncrosslinked, middle of chain) + Undecaprenyl-diphospho-N-acetylmuramoyl-(N-acetylglucosamine)-L-ala-D-glu-meso-2,6-diaminopimeloyl-D-ala-D-ala => H+ + Three linked disacharide pentapeptide murein units (uncrosslinked, middle of chain) + Undecaprenyl diphosphate  (extracellular space)
   Genes: WP_044928870.1

107. Murein crosslinking transpeptidase 1A:(A2pm->D-ala) (periplasm) (MCTP2Aex)
   Three linked disacharide pentapeptide murein units (uncrosslinked, middle of chain) => 2 D-Alanine + Three disacharide linked murein units (pentapeptide crosslinked tetrapeptide (A2pm->D-ala) tetrapeptide corsslinked tetrapeptide (A2pm->D-ala)) (middle of chain)  (extracellular space)
   Genes: WP_044928870.1

108. Murein D,D-carboxypeptidase (murein5px4px4p) (periplasm) (MDDCP2ex), EC 3.4.16.4
   H2O + Three disacharide linked murein units (pentapeptide crosslinked tetrapeptide (A2pm->D-ala) tetrapeptide corsslinked tetrapeptide (A2pm->D-ala)) (middle of chain) => D-Alanine + Three disacharide linked murein units (tetrapeptide crosslinked tetrapeptide (A2pm->D-ala) & tetrapeptide corsslinked tetrapeptide (A2pm->D-ala)) (middle of chain)  (extracellular space)
   Genes: WP_003527980.1 or WP_003534257.1

109. Undecaprenyl-diphosphatase (periplasm) (UDCPDPex)
   H2O + Undecaprenyl diphosphate => H+ + Phosphate + Undecaprenyl phosphate  (extracellular space)
   Genes: WP_044928579.1

110. O-antigen Acetyl-Transferase (OACT)
   Acetyl-CoA + Undecaprenyl diphosphate galactose-rhamnose-mannose-abequose => CoA + Undecaprenyl diphosphate galactose-rhamnose-mannose-abequose-acetyl  (cytosol)

111. Undecaprenyl-diphosphatase (UDCPDP)
   H2O + Undecaprenyl diphosphate => H+ + Phosphate + Undecaprenyl phosphate  (cytosol)
   Genes: WP_044928579.1